One subsystem of blankName (kaist-sbml/BtaSBML2964), a genome-scale metabolic model of Homo sapiens: 4054 reactions and 568 genes (part 15 of 19).

3087. Transport of PheAsnMet, Extracellular
   H+ [extracellular] + Phenylalanyl-Asparaginyl-Methionine [extracellular] <=> H+ [cytosol] + Phenylalanyl-Asparaginyl-Methionine [cytosol]
   Genes: SLC15A1 or SLC15A2 [LOC516421]

3088. Transport of PheAsp, Extracellular
   H+ [extracellular] + Phenylalanyl-Aspartate [extracellular] <=> H+ [cytosol] + Phenylalanyl-Aspartate [cytosol]
   Genes: SLC15A1 or SLC15A2 [LOC516421]

3089. Transport of PheGlnPhe, Extracellular
   H+ [extracellular] + Phenylalanyl-Glutaminyl-Phenylalanine [extracellular] <=> H+ [cytosol] + Phenylalanyl-Glutaminyl-Phenylalanine [cytosol]
   Genes: SLC15A1 or SLC15A2 [LOC516421]

3090. Transport of PheLeu, Extracellular
   H+ [extracellular] + Phenylalanyl-Leucine [extracellular] <=> H+ [cytosol] + Phenylalanyl-Leucine [cytosol]
   Genes: SLC15A1 or SLC15A2 [LOC516421]

3091. Transport of PheLeuAsp, Extracellular
   H+ [extracellular] + Phenylalanyl-Leucyl-Aspartate [extracellular] <=> H+ [cytosol] + Phenylalanyl-Leucyl-Aspartate [cytosol]
   Genes: SLC15A1 or SLC15A2 [LOC516421]

3092. Transport of PheLeuHis, Extracellular
   H+ [extracellular] + Phenylalanyl-Leucyl-Histidine [extracellular] <=> H+ [cytosol] + Phenylalanyl-Leucyl-Histidine [cytosol]
   Genes: SLC15A1 or SLC15A2 [LOC516421]

3093. Transport of PheLysAla, Extracellular
   H+ [extracellular] + Phenylalanyl-Lysyl-Alanine [extracellular] <=> H+ [cytosol] + Phenylalanyl-Lysyl-Alanine [cytosol]
   Genes: SLC15A1 or SLC15A2 [LOC516421]

3094. Transport of PheLysPro, Extracellular
   H+ [extracellular] + Phenylalanyl-Lysyl-Proline [extracellular] <=> H+ [cytosol] + Phenylalanyl-Lysyl-Proline [cytosol]
   Genes: SLC15A1 or SLC15A2 [LOC516421]

3095. Transport of PhePhe, Extracellular
   H+ [extracellular] + Phenylalanyl-Phenylalanine [extracellular] <=> H+ [cytosol] + Phenylalanyl-Phenylalanine [cytosol]
   Genes: SLC15A1 or SLC15A2 [LOC516421]

3096. Transport of PhePheAsn, Extracellular
   H+ [extracellular] + Phenylalanyl-Phenylalaninyl-Asparagine [extracellular] <=> H+ [cytosol] + Phenylalanyl-Phenylalaninyl-Asparagine [cytosol]
   Genes: SLC15A1 or SLC15A2 [LOC516421]

3097. Transport of PhePheThr, Extracellular
   H+ [extracellular] + Phenylalanyl-Phenylalaninyl-Threonine [extracellular] <=> H+ [cytosol] + Phenylalanyl-Phenylalaninyl-Threonine [cytosol]
   Genes: SLC15A1 or SLC15A2 [LOC516421]

3098. Transport of PheProArg, Extracellular
   H+ [extracellular] + Phenylalanyl-Prolyl-Arginine [extracellular] <=> H+ [cytosol] + Phenylalanyl-Prolyl-Arginine [cytosol]
   Genes: SLC15A1 or SLC15A2 [LOC516421]

3099. Transport of PheSerTrp, Extracellular
   H+ [extracellular] + Phenylalanyl-Seryl-Tryptophan [extracellular] <=> H+ [cytosol] + Phenylalanyl-Seryl-Tryptophan [cytosol]
   Genes: SLC15A1 or SLC15A2 [LOC516421]

3100. Transport of PheThrLys, Extracellular
   H+ [extracellular] + Phenylalanyl-Threonyl-Lysine [extracellular] <=> H+ [cytosol] + Phenylalanyl-Threonyl-Lysine [cytosol]
   Genes: SLC15A1 or SLC15A2 [LOC516421]

3101. Transport of PheTrpLeu, Extracellular
   H+ [extracellular] + Phenylalanyl-Tryptophanyl-Leucine [extracellular] <=> H+ [cytosol] + Phenylalanyl-Tryptophanyl-Leucine [cytosol]
   Genes: SLC15A1 or SLC15A2 [LOC516421]

3102. Transport of Phetyr, Extracellular
   H+ [extracellular] + Phenylalanyl-Tyrosine [extracellular] <=> H+ [cytosol] + Phenylalanyl-Tyrosine [cytosol]
   Genes: SLC15A1 or SLC15A2 [LOC516421]

3103. Transport of PhetyrGln, Extracellular
   H+ [extracellular] + Phenylalanyl-Tyrosinyl-Glutamine [extracellular] <=> H+ [cytosol] + Phenylalanyl-Tyrosinyl-Glutamine [cytosol]
   Genes: SLC15A1 or SLC15A2 [LOC516421]

3104. Transport of PhetyrLys, Extracellular
   H+ [extracellular] + Phenylalanyl-Tyrosinyl-Lysine [extracellular] <=> H+ [cytosol] + Phenylalanyl-Tyrosinyl-Lysine [cytosol]
   Genes: SLC15A1 or SLC15A2 [LOC516421]

3105. Transport of ProArgAsp, Extracellular
   H+ [extracellular] + Prolyl-Arginyl-Aspartate [extracellular] <=> H+ [cytosol] + Prolyl-Arginyl-Aspartate [cytosol]
   Genes: SLC15A1 or SLC15A2 [LOC516421]

3106. Transport of ProArgCys, Extracellular
   H+ [extracellular] + Prolyl-Arginyl-Cysteine [extracellular] <=> H+ [cytosol] + Prolyl-Arginyl-Cysteine [cytosol]
   Genes: SLC15A1 or SLC15A2 [LOC516421]

3107. Transport of ProAsnCys, Extracellular
   H+ [extracellular] + Prolyl-Asparaginyl-Cysteine [extracellular] <=> H+ [cytosol] + Prolyl-Asparaginyl-Cysteine [cytosol]
   Genes: SLC15A1 or SLC15A2 [LOC516421]

3108. Transport of ProCys, Extracellular
   H+ [extracellular] + Prolyl-Cysteine [extracellular] <=> H+ [cytosol] + Prolyl-Cysteine [cytosol]
   Genes: SLC15A1 or SLC15A2 [LOC516421]

3109. Transport of ProGlnPro, Extracellular
   H+ [extracellular] + Prolyl-Glutaminyl-Proline [extracellular] <=> H+ [cytosol] + Prolyl-Glutaminyl-Proline [cytosol]
   Genes: SLC15A1 or SLC15A2 [LOC516421]

3110. Transport of ProGluLys, Extracellular
   H+ [extracellular] + Prolyl-Glutamatsyl-Lysine [extracellular] <=> H+ [cytosol] + Prolyl-Glutamatsyl-Lysine [cytosol]
   Genes: SLC15A1 or SLC15A2 [LOC516421]

3111. Transport of ProHis, Extracellular
   H+ [extracellular] + Prolyl-Histidine [extracellular] <=> H+ [cytosol] + Prolyl-Histidine [cytosol]
   Genes: SLC15A1 or SLC15A2 [LOC516421]

3112. Transport of ProHistyr, Extracellular
   H+ [extracellular] + Prolyl-Histidyl-Tyrosine [extracellular] <=> H+ [cytosol] + Prolyl-Histidyl-Tyrosine [cytosol]
   Genes: SLC15A1 or SLC15A2 [LOC516421]

3113. Transport of ProLeuArg, Extracellular
   H+ [extracellular] + Prolyl-Leucyl-Arginine [extracellular] <=> H+ [cytosol] + Prolyl-Leucyl-Arginine [cytosol]
   Genes: SLC15A1 or SLC15A2 [LOC516421]

3114. Transport of ProLysPro, Extracellular
   H+ [extracellular] + Prolyl-Lysyl-Proline [extracellular] <=> H+ [cytosol] + Prolyl-Lysyl-Proline [cytosol]
   Genes: SLC15A1 or SLC15A2 [LOC516421]

3115. Transport of ProPhe, Extracellular
   H+ [extracellular] + Prolyl-Phenylalanine [extracellular] <=> H+ [cytosol] + Prolyl-Phenylalanine [cytosol]
   Genes: SLC15A1 or SLC15A2 [LOC516421]

3116. Transport of ProProArg, Extracellular
   H+ [extracellular] + Prolyl-Prolyl-Arginine [extracellular] <=> H+ [cytosol] + Prolyl-Prolyl-Arginine [cytosol]
   Genes: SLC15A1 or SLC15A2 [LOC516421]

3117. Transport of ProProPro, Extracellular
   H+ [extracellular] + Prolyl-Prolyl-Proline [extracellular] <=> H+ [cytosol] + Prolyl-Prolyl-Proline [cytosol]
   Genes: SLC15A1 or SLC15A2 [LOC516421]

3118. Transport of ProTrpLys, Extracellular
   H+ [extracellular] + Prolyl-Tryptophanyl-Lysine [extracellular] <=> H+ [cytosol] + Prolyl-Tryptophanyl-Lysine [cytosol]
   Genes: SLC15A1 or SLC15A2 [LOC516421]

3119. Transport of ProTrpThr, Extracellular
   H+ [extracellular] + Prolyl-Tryptophanyl-Threonine [extracellular] <=> H+ [cytosol] + Prolyl-Tryptophanyl-Threonine [cytosol]
   Genes: SLC15A1 or SLC15A2 [LOC516421]

3120. Transport of ProValGln, Extracellular
   H+ [extracellular] + Prolyl-Valyl-Glutamine [extracellular] <=> H+ [cytosol] + Prolyl-Valyl-Glutamine [cytosol]
   Genes: SLC15A1 or SLC15A2 [LOC516421]

3121. Transport of SerArgAla, Extracellular
   H+ [extracellular] + Seryl-Arginyl-Alanine [extracellular] <=> H+ [cytosol] + Seryl-Arginyl-Alanine [cytosol]
   Genes: SLC15A1 or SLC15A2 [LOC516421]

3122. Transport of SerArgTrp, Extracellular
   H+ [extracellular] + Seryl-Arginyl-Tryptophan [extracellular] <=> H+ [cytosol] + Seryl-Arginyl-Tryptophan [cytosol]
   Genes: SLC15A1 or SLC15A2 [LOC516421]

3123. Transport of SerCysArg, Extracellular
   H+ [extracellular] + Seryl-Cysteinyl-Arginine [extracellular] <=> H+ [cytosol] + Seryl-Cysteinyl-Arginine [cytosol]
   Genes: SLC15A1 or SLC15A2 [LOC516421]

3124. Transport of SerGlyGlu, Extracellular
   H+ [extracellular] + Seryl-Glycyl-Glutamate [extracellular] <=> H+ [cytosol] + Seryl-Glycyl-Glutamate [cytosol]
   Genes: SLC15A1 or SLC15A2 [LOC516421]

3125. Transport of SerLysHis, Extracellular
   H+ [extracellular] + Seryl-Lysyl-Histidine [extracellular] <=> H+ [cytosol] + Seryl-Lysyl-Histidine [cytosol]
   Genes: SLC15A1 or SLC15A2 [LOC516421]

3126. Transport of SerPheLys, Extracellular
   H+ [extracellular] + Seryl-Phenylalanyl-Lysine [extracellular] <=> H+ [cytosol] + Seryl-Phenylalanyl-Lysine [cytosol]
   Genes: SLC15A1 or SLC15A2 [LOC516421]

3127. Transport of SerTrpHis, Extracellular
   H+ [extracellular] + Seryl-Tryptophanyl-Histidine [extracellular] <=> H+ [cytosol] + Seryl-Tryptophanyl-Histidine [cytosol]
   Genes: SLC15A1 or SLC15A2 [LOC516421]

3128. Transport of ThrArgtyr, Extracellular
   H+ [extracellular] + Threonyl-Arginyl-Tyrosine [extracellular] <=> H+ [cytosol] + Threonyl-Arginyl-Tyrosine [cytosol]
   Genes: SLC15A1 or SLC15A2 [LOC516421]

3129. Transport of ThrAsntyr, Extracellular
   H+ [extracellular] + Threonyl-Asparaginyl-Tyrosine [extracellular] <=> H+ [cytosol] + Threonyl-Asparaginyl-Tyrosine [cytosol]
   Genes: SLC15A1 or SLC15A2 [LOC516421]

3130. Transport of ThrGlnGlu, Extracellular
   H+ [extracellular] + Threonyl-Glutaminyl-Glutamate [extracellular] <=> H+ [cytosol] + Threonyl-Glutaminyl-Glutamate [cytosol]
   Genes: SLC15A1 or SLC15A2 [LOC516421]

3131. Transport of ThrGlntyr, Extracellular
   H+ [extracellular] + Threonyl-Glutaminyl-Tyrosine [extracellular] <=> H+ [cytosol] + Threonyl-Glutaminyl-Tyrosine [cytosol]
   Genes: SLC15A1 or SLC15A2 [LOC516421]

3132. Transport of ThrHisHis, Extracellular
   H+ [extracellular] + Threonyl-Histidinyl-Histidine [extracellular] <=> H+ [cytosol] + Threonyl-Histidinyl-Histidine [cytosol]
   Genes: SLC15A1 or SLC15A2 [LOC516421]

3133. Transport of ThrIleArg, Extracellular
   H+ [extracellular] + Threonyl-Isoleucyl-Arginine [extracellular] <=> H+ [cytosol] + Threonyl-Isoleucyl-Arginine [cytosol]
   Genes: SLC15A1 or SLC15A2 [LOC516421]

3134. Transport of ThrMetArg, Extracellular
   H+ [extracellular] + Threonyl-Methionyl-Arginine [extracellular] <=> H+ [cytosol] + Threonyl-Methionyl-Arginine [cytosol]
   Genes: SLC15A1 or SLC15A2 [LOC516421]

3135. Transport of ThrPheArg, Extracellular
   H+ [extracellular] + Threonyl-Phenylalanyl-Arginine [extracellular] <=> H+ [cytosol] + Threonyl-Phenylalanyl-Arginine [cytosol]
   Genes: SLC15A1 or SLC15A2 [LOC516421]

3136. Transport of ThrSerArg, Extracellular
   H+ [extracellular] + Threonyl-Seryl-Arginine [extracellular] <=> H+ [cytosol] + Threonyl-Seryl-Arginine [cytosol]
   Genes: SLC15A1 or SLC15A2 [LOC516421]

3137. Transport of ThrThrArg, Extracellular
   H+ [extracellular] + Threonyl-Threonyl-Arginine [extracellular] <=> H+ [cytosol] + Threonyl-Threonyl-Arginine [cytosol]
   Genes: SLC15A1 or SLC15A2 [LOC516421]

3138. Transport of ThrtyrMet, Extracellular
   H+ [extracellular] + Threonyl-Tyrosyl-Methionine [extracellular] <=> H+ [cytosol] + Threonyl-Tyrosyl-Methionine [cytosol]
   Genes: SLC15A1 or SLC15A2 [LOC516421]

3139. Transport of TrpAlaPro, Extracellular
   H+ [extracellular] + Tryptophanyl-Alanyl-Proline [extracellular] <=> H+ [cytosol] + Tryptophanyl-Alanyl-Proline [cytosol]
   Genes: SLC15A1 or SLC15A2 [LOC516421]

3140. Transport of TrpArgAla, Extracellular
   H+ [extracellular] + Tryptophanyl-Arginyl-Alanine [extracellular] <=> H+ [cytosol] + Tryptophanyl-Arginyl-Alanine [cytosol]
   Genes: SLC15A1 or SLC15A2 [LOC516421]

3141. Transport of TrpAspAsp, Extracellular
   H+ [extracellular] + Tryptophanyl-Aspartyl-Aspartate [extracellular] <=> H+ [cytosol] + Tryptophanyl-Aspartyl-Aspartate [cytosol]
   Genes: SLC15A1 or SLC15A2 [LOC516421]

3142. Transport of TrpGlnGln, Extracellular
   H+ [extracellular] + Tryptophanyl-Glutaminyl-Glutamine [extracellular] <=> H+ [cytosol] + Tryptophanyl-Glutaminyl-Glutamine [cytosol]
   Genes: SLC15A1 or SLC15A2 [LOC516421]

3143. Transport of TrpGluGly, Extracellular
   H+ [extracellular] + Tryptophanyl-Glutamyl-Glycine [extracellular] <=> H+ [cytosol] + Tryptophanyl-Glutamyl-Glycine [cytosol]
   Genes: SLC15A1 or SLC15A2 [LOC516421]

3144. Transport of TrpGluLeu, Extracellular
   H+ [extracellular] + Tryptophanyl-Glutamyl-Leucine [extracellular] <=> H+ [cytosol] + Tryptophanyl-Glutamyl-Leucine [cytosol]
   Genes: SLC15A1 or SLC15A2 [LOC516421]

3145. Transport of TrpGluPro, Extracellular
   H+ [extracellular] + Tryptophanyl-Glutamyl-Proline [extracellular] <=> H+ [cytosol] + Tryptophanyl-Glutamyl-Proline [cytosol]
   Genes: SLC15A1 or SLC15A2 [LOC516421]

3146. Transport of TrpGlutyr, Extracellular
   H+ [extracellular] + Tryptophanyl-Glutamyl-Tyrosine [extracellular] <=> H+ [cytosol] + Tryptophanyl-Glutamyl-Tyrosine [cytosol]
   Genes: SLC15A1 or SLC15A2 [LOC516421]

3147. Transport of TrpGlyLeu, Extracellular
   H+ [extracellular] + Tryptophanyl-Glycyl-Leucine [extracellular] <=> H+ [cytosol] + Tryptophanyl-Glycyl-Leucine [cytosol]
   Genes: SLC15A1 or SLC15A2 [LOC516421]

3148. Transport of TrpGlyPhe, Extracellular
   H+ [extracellular] + Tryptophanyl-Glycyl-Phenylalanine [extracellular] <=> H+ [cytosol] + Tryptophanyl-Glycyl-Phenylalanine [cytosol]
   Genes: SLC15A1 or SLC15A2 [LOC516421]

3149. Transport of TrpGlyVal, Extracellular
   H+ [extracellular] + Tryptophanyl-Glycyl-Valine [extracellular] <=> H+ [cytosol] + Tryptophanyl-Glycyl-Valine [cytosol]
   Genes: SLC15A1 or SLC15A2 [LOC516421]

3150. Transport of TrpHisMet, Extracellular
   H+ [extracellular] + Tryptophanyl-Histidyl-Methionine [extracellular] <=> H+ [cytosol] + Tryptophanyl-Histidyl-Methionine [cytosol]
   Genes: SLC15A1 or SLC15A2 [LOC516421]

3151. Transport of TrpIleLys, Extracellular
   H+ [extracellular] + Tryptophanyl-Isoleucyl-Lysine [extracellular] <=> H+ [cytosol] + Tryptophanyl-Isoleucyl-Lysine [cytosol]
   Genes: SLC15A1 or SLC15A2 [LOC516421]

3152. Transport of TrpIleTrp, Extracellular
   H+ [extracellular] + Tryptophanyl-Isoleucyl-Tryptophan [extracellular] <=> H+ [cytosol] + Tryptophanyl-Isoleucyl-Tryptophan [cytosol]
   Genes: SLC15A1 or SLC15A2 [LOC516421]

3153. Transport of TrpLeuVal, Extracellular
   H+ [extracellular] + Tryptophanyl-Leucyl-Valine [extracellular] <=> H+ [cytosol] + Tryptophanyl-Leucyl-Valine [cytosol]
   Genes: SLC15A1 or SLC15A2 [LOC516421]

3154. Transport of TrpLys, Extracellular
   H+ [extracellular] + Tryptophanyl-Lysine [extracellular] <=> H+ [cytosol] + Tryptophanyl-Lysine [cytosol]
   Genes: SLC15A1 or SLC15A2 [LOC516421]

3155. Transport of TrpMetArg, Extracellular
   H+ [extracellular] + Tryptophanyl-Methionyl-Arginine [extracellular] <=> H+ [cytosol] + Tryptophanyl-Methionyl-Arginine [cytosol]
   Genes: SLC15A1 or SLC15A2 [LOC516421]

3156. Transport of TrpMetVal, Extracellular
   H+ [extracellular] + Tryptophanyl-Methionyl-Valine [extracellular] <=> H+ [cytosol] + Tryptophanyl-Methionyl-Valine [cytosol]
   Genes: SLC15A1 or SLC15A2 [LOC516421]

3157. Transport of TrpPhe, Extracellular
   H+ [extracellular] + Tryptophanyl-Phenylalanine [extracellular] <=> H+ [cytosol] + Tryptophanyl-Phenylalanine [cytosol]
   Genes: SLC15A1 or SLC15A2 [LOC516421]

3158. Transport of TrpProGly, Extracellular
   H+ [extracellular] + Tryptophanyl-Prolyl-Glycine [extracellular] <=> H+ [cytosol] + Tryptophanyl-Prolyl-Glycine [cytosol]
   Genes: SLC15A1 or SLC15A2 [LOC516421]

3159. Transport of TrpProLeu, Extracellular
   H+ [extracellular] + Tryptophanyl-Prolyl-Leucine [extracellular] <=> H+ [cytosol] + Tryptophanyl-Prolyl-Leucine [cytosol]
   Genes: SLC15A1 or SLC15A2 [LOC516421]

3160. Transport of TrpProVal, Extracellular
   H+ [extracellular] + Tryptophanyl-Prolyl-Valine [extracellular] <=> H+ [cytosol] + Tryptophanyl-Prolyl-Valine [cytosol]
   Genes: SLC15A1 or SLC15A2 [LOC516421]

3161. Transport of TrpSertyr, Extracellular
   H+ [extracellular] + Tryptophanyl-Seryl-Tyrosine [extracellular] <=> H+ [cytosol] + Tryptophanyl-Seryl-Tyrosine [cytosol]
   Genes: SLC15A1 or SLC15A2 [LOC516421]

3162. Transport of TrpThrGlu, Extracellular
   H+ [extracellular] + Tryptophanyl-Threonyl-Glutamate [extracellular] <=> H+ [cytosol] + Tryptophanyl-Threonyl-Glutamate [cytosol]
   Genes: SLC15A1 or SLC15A2 [LOC516421]

3163. Transport of TrpThrIle, Extracellular
   H+ [extracellular] + Tryptophanyl-Threonyl-Isoleucine [extracellular] <=> H+ [cytosol] + Tryptophanyl-Threonyl-Isoleucine [cytosol]
   Genes: SLC15A1 or SLC15A2 [LOC516421]

3164. Transport of TrpThrtyr, Extracellular
   H+ [extracellular] + Tryptophanyl-Threonyl-Tyrosine [extracellular] <=> H+ [cytosol] + Tryptophanyl-Threonyl-Tyrosine [cytosol]
   Genes: SLC15A1 or SLC15A2 [LOC516421]

3165. Transport of TrptyrGln, Extracellular
   H+ [extracellular] + Tryptophanyl-Tyrosyl-Glutamine [extracellular] <=> H+ [cytosol] + Tryptophanyl-Tyrosyl-Glutamine [cytosol]
   Genes: SLC15A1 or SLC15A2 [LOC516421]

3166. Transport of Trptyrtyr, Extracellular
   H+ [extracellular] + Tryptophanyl-Tyrosyl-Tyrosine [extracellular] <=> H+ [cytosol] + Tryptophanyl-Tyrosyl-Tyrosine [cytosol]
   Genes: SLC15A1 or SLC15A2 [LOC516421]

3167. Transport of TrpValAsp, Extracellular
   H+ [extracellular] + Tryptophanyl-Valyl-Aspartate [extracellular] <=> H+ [cytosol] + Tryptophanyl-Valyl-Aspartate [cytosol]
   Genes: SLC15A1 or SLC15A2 [LOC516421]

3168. Transport of TyrAla, Extracellular
   H+ [extracellular] + Tyrosyl-Alanine [extracellular] <=> H+ [cytosol] + Tyrosyl-Alanine [cytosol]
   Genes: SLC15A1 or SLC15A2 [LOC516421]

3169. Transport of TyrAlaPhe, Extracellular
   H+ [extracellular] + Tyrosyl-Alaninyl-Phenylalanine [extracellular] <=> H+ [cytosol] + Tyrosyl-Alaninyl-Phenylalanine [cytosol]
   Genes: SLC15A1 or SLC15A2 [LOC516421]

3170. Transport of TyrArgGlu, Extracellular
   H+ [extracellular] + Tyrosyl-Arginyl-Glutamate [extracellular] <=> H+ [cytosol] + Tyrosyl-Arginyl-Glutamate [cytosol]
   Genes: SLC15A1 or SLC15A2 [LOC516421]

3171. Transport of TyrArgSer, Extracellular
   H+ [extracellular] + Tyrosyl-Arginyl-Serine [extracellular] <=> H+ [cytosol] + Tyrosyl-Arginyl-Serine [cytosol]
   Genes: SLC15A1 or SLC15A2 [LOC516421]

3172. Transport of TyrAspArg, Extracellular
   H+ [extracellular] + Tyrosyl-Aspartyl-Arginine [extracellular] <=> H+ [cytosol] + Tyrosyl-Aspartyl-Arginine [cytosol]
   Genes: SLC15A1 or SLC15A2 [LOC516421]

3173. Transport of TyrCysGly, Extracellular
   H+ [extracellular] + Tyrosyl-Cysteinyl-Glycine [extracellular] <=> H+ [cytosol] + Tyrosyl-Cysteinyl-Glycine [cytosol]
   Genes: SLC15A1 or SLC15A2 [LOC516421]

3174. Transport of TyrCysThr, Extracellular
   H+ [extracellular] + Tyrosyl-Cysteinyl-Threonine [extracellular] <=> H+ [cytosol] + Tyrosyl-Cysteinyl-Threonine [cytosol]
   Genes: SLC15A1 or SLC15A2 [LOC516421]

3175. Transport of TyrGlu, Extracellular
   H+ [extracellular] + Tyrosyl-Glutamate [extracellular] <=> H+ [cytosol] + Tyrosyl-Glutamate [cytosol]
   Genes: SLC15A1 or SLC15A2 [LOC516421]

3176. Transport of TyrLeuArg, Extracellular
   H+ [extracellular] + Tyrosyl-Leucyl-Arginine [extracellular] <=> H+ [cytosol] + Tyrosyl-Leucyl-Arginine [cytosol]
   Genes: SLC15A1 or SLC15A2 [LOC516421]

3177. Transport of TyrPhetyr, Extracellular
   H+ [extracellular] + Tyrosyl-Phenylalanyl-Tyrosine [extracellular] <=> H+ [cytosol] + Tyrosyl-Phenylalanyl-Tyrosine [cytosol]
   Genes: SLC15A1 or SLC15A2 [LOC516421]

3178. Transport of TyrThr, Extracellular
   H+ [extracellular] + Tyrosyl-Threonine [extracellular] <=> H+ [cytosol] + Tyrosyl-Threonine [cytosol]
   Genes: SLC15A1 or SLC15A2 [LOC516421]

3179. Transport of TyrTrpPhe, Extracellular
   H+ [extracellular] + Tyrosyl-Tryptophanyl-Phenylalanine [extracellular] <=> H+ [cytosol] + Tyrosyl-Tryptophanyl-Phenylalanine [cytosol]
   Genes: SLC15A1 or SLC15A2 [LOC516421]

3180. Transport of Tyrtyr, Extracellular
   H+ [extracellular] + Tyrosyl-Tyrosine [extracellular] <=> H+ [cytosol] + Tyrosyl-Tyrosine [cytosol]
   Genes: SLC15A1 or SLC15A2 [LOC516421]

3181. Transport of TyrValMet, Extracellular
   H+ [extracellular] + Tyrosyl-Valyl-Methionine [extracellular] <=> H+ [cytosol] + Tyrosyl-Valyl-Methionine [cytosol]
   Genes: SLC15A1 or SLC15A2 [LOC516421]

3182. Transport of ValArgGly, Extracellular
   H+ [extracellular] + Valyl-Arginyl-Glycine [extracellular] <=> H+ [cytosol] + Valyl-Arginyl-Glycine [cytosol]
   Genes: SLC15A1 or SLC15A2 [LOC516421]

3183. Transport of ValHisAsn, Extracellular
   H+ [extracellular] + Valyl-Histidyl-Asparagine [extracellular] <=> H+ [cytosol] + Valyl-Histidyl-Asparagine [cytosol]
   Genes: SLC15A1 or SLC15A2 [LOC516421]

3184. Transport of ValLeuPhe, Extracellular
   H+ [extracellular] + Valyl-Leucyl-Phenylalanine [extracellular] <=> H+ [cytosol] + Valyl-Leucyl-Phenylalanine [cytosol]
   Genes: SLC15A1 or SLC15A2 [LOC516421]

3185. Transport of ValLystyr, Extracellular
   H+ [extracellular] + Valyl-Lysyl-Tyrosine [extracellular] <=> H+ [cytosol] + Valyl-Lysyl-Tyrosine [cytosol]
   Genes: SLC15A1 or SLC15A2 [LOC516421]

3186. Transport of ValPheArg, Extracellular
   H+ [extracellular] + Valyl-Phenylalanyl-Arginine [extracellular] <=> H+ [cytosol] + Valyl-Phenylalanyl-Arginine [cytosol]
   Genes: SLC15A1 or SLC15A2 [LOC516421]

3187. Transport of ValProTrp, Extracellular
   H+ [extracellular] + Valyl-Prolyl-Tryptophan [extracellular] <=> H+ [cytosol] + Valyl-Prolyl-Tryptophan [cytosol]
   Genes: SLC15A1 or SLC15A2 [LOC516421]

3188. Transport of ValSerArg, Extracellular
   H+ [extracellular] + Valyl-Seryl-Arginine [extracellular] <=> H+ [cytosol] + Valyl-Seryl-Arginine [cytosol]
   Genes: SLC15A1 or SLC15A2 [LOC516421]

3189. Transport of ValTrpPhe, Extracellular
   H+ [extracellular] + Valyl-Tryptophanyl-Phenylalanine [extracellular] <=> H+ [cytosol] + Valyl-Tryptophanyl-Phenylalanine [cytosol]
   Genes: SLC15A1 or SLC15A2 [LOC516421]

3190. Transport of ValTrpVal, Extracellular
   H+ [extracellular] + Valyl-Tryptophanyl-Valine [extracellular] <=> H+ [cytosol] + Valyl-Tryptophanyl-Valine [cytosol]
   Genes: SLC15A1 or SLC15A2 [LOC516421]

3191. Transport of ValVal, Extracellular
   H+ [extracellular] + Valyl-Valine [extracellular] <=> H+ [cytosol] + Valyl-Valine [cytosol]
   Genes: SLC15A1 or SLC15A2 [LOC516421]

3192. Transport of TrpGlyAsp, Extracellular
   H+ [extracellular] + Tryptophanyl-Glycyl-Aspartate [extracellular] <=> H+ [cytosol] + Tryptophanyl-Glycyl-Aspartate [cytosol]
   Genes: SLC15A1 or SLC15A2 [LOC516421]

3193. Transport of 2-Palmitoylglycerophosphocholine
   2-Palmitoylglycerophosphocholine [extracellular] <=> 2-Palmitoylglycerophosphocholine [cytosol]

3194. Transport of 1-Gamma-Linolenoyl-Cholesterol, Cholesterol-Ester (18:3, Delta 6, 9, 12)
   1-Gamma-Linolenoyl-Cholesterol, Cholesterol-Ester (18:3, Delta 6, 9, 12) [extracellular] <=> 1-Gamma-Linolenoyl-Cholesterol, Cholesterol-Ester (18:3, Delta 6, 9, 12) [cytosol]

3195. Intracellular Transport of 1-Gamma-Linolenoyl-Cholesterol, Cholesterol-Ester (18:3, Delta 6, 9, 12)
   1-Gamma-Linolenoyl-Cholesterol, Cholesterol-Ester (18:3, Delta 6, 9, 12) [cytosol] <=> 1-Gamma-Linolenoyl-Cholesterol, Cholesterol-Ester (18:3, Delta 6, 9, 12) [lysosome]

3196. Transport of 1-Gamma-Linolenoyl-Cholesterol, Cholesterol-Ester (18:2, Delta 9, 12)
   1-Linoleoyl-Cholesterol, Cholesterol-Ester (18:2, Delta 9, 12) [extracellular] <=> 1-Linoleoyl-Cholesterol, Cholesterol-Ester (18:2, Delta 9, 12) [cytosol]

3197. Intracellular Transport of 1-Linoleoyl-Cholesterol, Cholesterol-Ester (18:2, Delta 9, 12)
   1-Linoleoyl-Cholesterol, Cholesterol-Ester (18:2, Delta 9, 12) [cytosol] <=> 1-Linoleoyl-Cholesterol, Cholesterol-Ester (18:2, Delta 9, 12) [lysosome]

3198. Transport of 1-Vaccenoyl-Cholesterol, Cholesterol-Ester (18:1, Delta 11)
   1-Vaccenoyl-Cholesterol, Cholesterol-Ester (18:1, Delta 11) [extracellular] <=> 1-Vaccenoyl-Cholesterol, Cholesterol-Ester (18:1, Delta 11) [cytosol]

3199. Intracellular Transport of 1-Vaccenoyl-Cholesterol, Cholesterol-Ester (18:1, Delta 11)
   1-Vaccenoyl-Cholesterol, Cholesterol-Ester (18:1, Delta 11) [cytosol] <=> 1-Vaccenoyl-Cholesterol, Cholesterol-Ester (18:1, Delta 11) [lysosome]

3200. Transport of 1-Timnodnoyl-Cholesterol, Cholesterol-Ester (20:5, Delta 5, 8, 11, 14, 17)
   1-Timnodnoyl-Cholesterol, Cholesterol-Ester (20:5, Delta 5,8,11,14,17) [extracellular] <=> 1-Timnodnoyl-Cholesterol, Cholesterol-Ester (20:5, Delta 5,8,11,14,17) [cytosol]

3201. Intracellular Transport of 1-Timnodnoyl-Cholesterol, Cholesterol-Ester (20:5, Delta 5, 8, 11, 14, 17)
   1-Timnodnoyl-Cholesterol, Cholesterol-Ester (20:5, Delta 5,8,11,14,17) [cytosol] <=> 1-Timnodnoyl-Cholesterol, Cholesterol-Ester (20:5, Delta 5,8,11,14,17) [lysosome]

3202. Transport of Cholesteryl Arachidonate, Cholesterol-Ester (20:4, Delta 5, 8, 11, 14)
   Cholesteryl Arachidonate, Cholesterol-Ester (20:4, Delta 5,8,11,14) [extracellular] <=> Cholesteryl Arachidonate, Cholesterol-Ester (20:4, Delta 5,8,11,14) [cytosol]

3203. Intracellular Transport of Cholesteryl Arachidonate, Cholesterol-Ester (20:4, Delta 5, 8, 11, 14)
   Cholesteryl Arachidonate, Cholesterol-Ester (20:4, Delta 5,8,11,14) [cytosol] <=> Cholesteryl Arachidonate, Cholesterol-Ester (20:4, Delta 5,8,11,14) [lysosome]

3204. Transport of Cholesteryl Docosahexanoate, Cholesterol-Ester (22:6, Delta 4, 7, 10, 13, 16, 19)
   Cholesteryl Docosahexanoate, Cholesterol-Ester (22:6, Delta 4,7,10,13,16,19) [extracellular] <=> Cholesteryl Docosahexanoate, Cholesterol-Ester (22:6, Delta 4,7,10,13,16,19) [cytosol]

3205. Intracellular Transport of Cholesteryl Docosahexanoate, Cholesterol-Ester (22:6, Delta 4, 7, 10, 13, 16, 19)
   Cholesteryl Docosahexanoate, Cholesterol-Ester (22:6, Delta 4,7,10,13,16,19) [cytosol] <=> Cholesteryl Docosahexanoate, Cholesterol-Ester (22:6, Delta 4,7,10,13,16,19) [lysosome]

3206. Transport of 1-Docosatetraenoyglycerophosphoethanolamine (22:4, Delta 7, 10, 13, 16)
   1-Docosatetraenoyglycerophosphoethanolamine (22:4, Delta 7, 10, 13, 16) [extracellular] <=> 1-Docosatetraenoyglycerophosphoethanolamine (22:4, Delta 7, 10, 13, 16) [cytosol]

3207. Transport of Lysopc A C26:1 (Delta 5)
   Lysopc A C26:1 (Delta 5) [extracellular] <=> Lysopc A C26:1 (Delta 5) [cytosol]

3208. Transport of Lysopc A C28:1 (Delta 5)
   Lysopc A C28:1 (Delta 5) [extracellular] <=> Lysopc A C28:1 (Delta 5) [cytosol]

3209. Transport of Lysopc A C28:0
   Lysopc A C28:0 [extracellular] <=> Lysopc A C28:0 [cytosol]

3210. Transport of 3-Hydroxy Butyryl Carnitine
   3-Hydroxy Butyryl Carnitine [extracellular] <=> 3-Hydroxy Butyryl Carnitine [cytosol]

3211. Transport of 3-Hydroxydodecanoylcarnitine
   3-Hydroxydodecanoylcarnitine [extracellular] <=> 3-Hydroxydodecanoylcarnitine [cytosol]

3212. Transport of 3-Hydroxydecanoylcarnitine
   3-Hydroxydecanoylcarnitine [extracellular] <=> 3-Hydroxydecanoylcarnitine [cytosol]

3213. Transport of 3-Hydroxyhexadecenoylcarnitine
   3-Hydroxyhexadecenoylcarnitine [extracellular] <=> 3-Hydroxyhexadecenoylcarnitine [cytosol]

3214. Transport of 3-Hydroxyhexadecanoylcarnitine
   3-Hydroxyhexadecanoylcarnitine [extracellular] <=> 3-Hydroxyhexadecanoylcarnitine [cytosol]

3215. Transport of 3-Hydroxy-Isovaleryl Carnitine
   3-Hydroxy-Isovaleryl Carnitine [extracellular] <=> 3-Hydroxy-Isovaleryl Carnitine [cytosol]

3216. Transport of 3-Hydroxyoctadecadienoylcarnitine
   3-Hydroxyoctadecadienoylcarnitine [extracellular] <=> 3-Hydroxyoctadecadienoylcarnitine [cytosol]

3217. Transport of 3-Hydroxyoctadecanoyl Carnitine
   3-Hydroxyoctadecanoyl Carnitine [extracellular] <=> 3-Hydroxyoctadecanoyl Carnitine [cytosol]

3218. Transport of 3-Hydroxy-Octadecenoyl Carnitine
   3-Hydroxy-Octadecenoyl Carnitine [extracellular] <=> 3-Hydroxy-Octadecenoyl Carnitine [cytosol]

3219. Transport of 3-Hydroxy-Tetradecanoyl Carnitine
   3-Hydroxy-Tetradecanoyl Carnitine [extracellular] <=> 3-Hydroxy-Tetradecanoyl Carnitine [cytosol]

3220. Transport of 3-Hydroxy Tetradecenoyl-7-Carnitine
   3-Hydroxy Tetradecenoyl-7-Carnitine [extracellular] <=> 3-Hydroxy Tetradecenoyl-7-Carnitine [cytosol]

3221. Transport of 3-Hydroxy Trans7, 10-Hexadecadienoyl Carnitine
   3-Hydroxy Trans7,10-Hexadecadienoyl Carnitine [extracellular] <=> 3-Hydroxy Trans7,10-Hexadecadienoyl Carnitine [cytosol]

3222. Transport of 3-Hydroxy Trans5, 8Tetradecadienoyl Carnitine
   3-Hydroxy Trans5,8Tetradecadienoyl Carnitine [extracellular] <=> 3-Hydroxy Trans5,8Tetradecadienoyl Carnitine [cytosol]

3223. Transport of Decenoyl Carnitine
   Decenoyl Carnitine [extracellular] <=> Decenoyl Carnitine [cytosol]

3224. Transport of Decanoyl Carnitine
   Decanoyl Carnitine [extracellular] <=> Decanoyl Carnitine [cytosol]

3225. Transport of Sebacoyl Carnitine
   Sebacoyl Carnitine [extracellular] <=> Sebacoyl Carnitine [cytosol]

3226. Transport of Dodecanedioyl Carnitine
   Dodecanedioyl Carnitine [extracellular] <=> Dodecanedioyl Carnitine [cytosol]

3227. Transport of Hexadecanedioic Acid Mono-L-Carnitine Ester
   Hexadecanedioic Acid Mono-L-Carnitine Ester [extracellular] <=> Hexadecanedioic Acid Mono-L-Carnitine Ester [cytosol]

3228. Transport of Malonyl Carnitine
   Malonyl Carnitine [extracellular] <=> Malonyl Carnitine [cytosol]

3229. Transport of Succinyl Carnitine
   Succinyl Carnitine [extracellular] <=> Succinyl Carnitine [cytosol]

3230. Transport of Tiglyl Carnitine
   Tiglyl Carnitine [extracellular] <=> Tiglyl Carnitine [cytosol]

3231. Transport of Glutaryl Carnitine
   Glutaryl Carnitine [extracellular] <=> Glutaryl Carnitine [cytosol]

3232. Transport of Adipoyl Carnitine
   Adipoyl Carnitine [extracellular] <=> Adipoyl Carnitine [cytosol]

3233. Transport of Octenoyl Carnitine
   Octenoyl Carnitine [extracellular] <=> Octenoyl Carnitine [cytosol]

3234. Transport of Octanoyl Carnitine
   L-octanoylcarnitine [extracellular] <=> L-octanoylcarnitine [cytosol]

3235. Transport of Suberyl Carnitine
   Suberyl Carnitine [extracellular] <=> Suberyl Carnitine [cytosol]

3236. Transport of Lauroyl Carnitine
   Lauroyl Carnitine [extracellular] <=> Lauroyl Carnitine [cytosol]

3237. Transport of Dodecenoyl Carnitine
   Dodecenoyl Carnitine [extracellular] <=> Dodecenoyl Carnitine [cytosol]

3238. Transport of Decadienoyl Carnitine
   Decadienoyl Carnitine [extracellular] <=> Decadienoyl Carnitine [cytosol]

3239. Transport of Isovaleryl Carnitine
   Isovaleryl Carnitine [extracellular] <=> Isovaleryl Carnitine [cytosol]

3240. Transport of Tetradecadienoyl Carnitine
   Tetradecadienoyl Carnitine [extracellular] <=> Tetradecadienoyl Carnitine [cytosol]

3241. Transport of Tetradecenoyl Carnitine
   Tetradecenoyl Carnitine [extracellular] <=> Tetradecenoyl Carnitine [cytosol]

3242. Intracellular Transport for Benzoyl-Glycine
   hippurate [mitochondria] <=> hippurate [cytosol]

3243. Transport of Hippurate (Benzoylglycine), Extracellular
   hippurate [cytosol] <=> hippurate [extracellular]

3244. Transport of Phenylacetylglycine, Mitochondrial
   phenylacetylglycine [mitochondria] <=> phenylacetylglycine [cytosol]

3245. Transport of phenylacetylglycine
   phenylacetylglycine [cytosol] <=> phenylacetylglycine [extracellular]
   Evidence: PMID 19072164

3246. Transport of Hexanoate (N-C6:0), Mitochondrial
   Hexanoate (N-C6:0) [mitochondria] <=> Hexanoate (N-C6:0) [cytosol]

3247. Transport of Hexanoate (N-C6:0), Peroxisome
   Hexanoate (N-C6:0) [peroxisome] <=> Hexanoate (N-C6:0) [cytosol]

3248. Transport of Hexanoate (N-C6:0), Extracellular
   Hexanoate (N-C6:0) [cytosol] <=> Hexanoate (N-C6:0) [extracellular]

3249. Transport of Homocystine
   L-Homocystine [cytosol] <=> L-Homocystine [extracellular]

3250. Transport of Phosphatidate, Mitochondrial, EC 3.2.1.18
   phosphatidate-LD-TAG pool [cytosol] <=> phosphatidate-LD-TAG pool [mitochondria]
   Evidence: PMID 22041191

3251. 3-Methoxytyramine Secretion via Secretory Vesicle (ATP Driven)
   3 3-methoxytyramine [cytosol] + 2 ATP [cytosol] + 2 H2O [cytosol] => 2 ADP [cytosol] + 2 H+ [cytosol] + 2 Pi [cytosol] + 3 3-methoxytyramine [extracellular]
   Evidence: PMID 21749716

3252. Homocysteine Transport, Extracellular
   homocysteine [extracellular] <=> homocysteine [cytosol]
   Evidence: PMID 21749716

3253. Proton Diffusion
   H+ [extracellular] <=> H+ [cytosol]
   Evidence: PMID 21749716

3254. Core4 (Mucin O-Glycan) Export
   core 4 [Golgi apparatus] => core 4 [extracellular]
   Evidence: PMID 25901891

3255. Core5 (Mucin O-Glycan) Export
   core 5 [Golgi apparatus] => core 5 [extracellular]
   Evidence: PMID 25901891

3256. Core7 (Mucin O-Glycan) Export
   core 7 [Golgi apparatus] => core 7 [extracellular]
   Evidence: PMID 25901891

3257. Core8 (Mucin O-Glycan) Export
   core 8 [Golgi apparatus] => core 8 [extracellular]
   Evidence: PMID 25901891

3258. Dst_Antigen (Mucin O-Glycan) Export
   disialyl-T antigen [Golgi apparatus] => disialyl-T antigen [extracellular]
   Evidence: PMID 25901891

3259. Galactosamine Import
   D-Galactosamine [extracellular] <=> D-Galactosamine [cytosol]
   Evidence: PMID 25901891

3260. Menaquinone Secretion/ Uptake (Menaquinone 10)
   Menaquinone-10 [cytosol] <=> Menaquinone-10 [extracellular]
   Evidence: PMID 25901891

3261. Menaquinone Secretion/ Uptake (Menaquinone 11)
   Menaquinone-11 [cytosol] <=> Menaquinone-11 [extracellular]
   Evidence: PMID 25901891

3262. Menaquinone Secretion/ Uptake (Menaquinone 7)
   Menaquinone-7 [cytosol] <=> Menaquinone-7 [extracellular]
   Evidence: PMID 25901891

3263. Menaquinone Secretion/ Uptake (Menaquinone 9)
   Menaquinone-9 [cytosol] <=> Menaquinone-9 [extracellular]
   Evidence: PMID 25901891

3264. De-Fuc Form of Pa6 (W/O Peptide Linkage) Transport, Lysosome to Extracellular
   de-Fuc form of PA6 (wo peptide linkage) [extracellular] <=> de-Fuc form of PA6 (wo peptide linkage) [cytosol]
   Evidence: PMID 25901891

3265. Stn_Antigen (Mucin O-Glycan) Export
   sialyl-Tn antigen [Golgi apparatus] => sialyl-Tn antigen [extracellular]
   Evidence: PMID 25901891

3266. Lipoamide Transport, EC 3.1.1.23
   H+ [extracellular] + lipoamide [extracellular] <=> H+ [cytosol] + lipoamide [cytosol]
   Evidence: PMID 17536819

3267. Transport of Lipoamide, Mitochondrial
   lipoamide [cytosol] + H+ [inner mitochondria] => H+ [mitochondria] + lipoamide [mitochondria]

3268. Transport of F1Alpha, Lysosomal, EC 6.2.1.2
   F1alpha [extracellular] <=> F1alpha [lysosome]

3269. MAR08259
   F1alpha [Golgi apparatus] <=> F1alpha [lysosome]

3270. Transport of F1Alpha, Golgi Apparatus
   F1alpha [extracellular] <=> F1alpha [Golgi apparatus]

3271. Transport of gncore  1, Golgi Apparatus
   glcnac-alpha-1,4-core 1 [Golgi apparatus] <=> glcnac-alpha-1,4-core 1 [cytosol]

3272. Extracellular Transport of gncore  1
   glcnac-alpha-1,4-core 1 [cytosol] <=> glcnac-alpha-1,4-core 1 [extracellular]

3273. Transport of 3-(4-Hydroxyphenyl)Lactate, Mitochondrial
   4-hydroxyphenyllactate [cytosol] + H+ [cytosol] <=> H+ [mitochondria] + 4-hydroxyphenyllactate [mitochondria]

3274. Transport of 3-Hydroxy-Isobutyrate, Mitochondrial
   3-hydroxyisobutyrate [mitochondria] => 3-hydroxyisobutyrate [cytosol]

3275. Transport of 3-Hydroxy-2-Methylpropanoate, Diffusion, EC 3.1.1.4
   3-hydroxyisobutyrate [cytosol] <=> 3-hydroxyisobutyrate [extracellular]

3276. Transport of 3-Hydroxypropionate, Mitochondrial
   hydracrylate [cytosol] <=> hydracrylate [mitochondria]

3277. Transport of N-Acetyl-L-Glutamate, Mitochondrial, EC 6.2.1.2
   N-acetyl-L-glutamate [cytosol] <=> N-acetyl-L-glutamate [mitochondria]

3278. Transport of Phosphatidyl Glycerol Phosphate, Mitochondrial, EC 6.2.1.2
   PGP-CL pool [mitochondria] <=> PGP-CL pool [cytosol]

3279. Transport of O-Methylhippurate, Extracellular
   O-methylhippurate [cytosol] <=> O-methylhippurate [extracellular]
   Evidence: PMID 4436409

3280. Transport of 5Alpha-Cholest-7-En-3Beta-Ol, Endoplasmatic Reticulum
   lathosterol [cytosol] <=> lathosterol [endoplasmic reticulum]

3281. Transport of Phosphatidylglycerol, Endoplasmatic Reticulum
   PG-CL pool [mitochondria] <=> PG-CL pool [cytosol]

3282. Phosphatidylglycerol Transport, EC 3.1.3.18
   PG-CL pool [extracellular] <=> PG-CL pool [cytosol]
   Evidence: PMID 2164460, 6290284

3283. Phosphatidylglycerol Transport by ABCa3
   ATP [cytosol] + H2O [cytosol] + PG-CL pool [cytosol] => ADP [cytosol] + H+ [cytosol] + Pi [cytosol] + PG-CL pool [extracellular]
   Genes: ABCA3

3284. Transport of Phosphorylase-Limit Dextrin
   glycogenin G4G4 [cytosol] <=> glycogenin G4G4 [extracellular]

3285. Transport of 3Alpha, 7Alpha-Dihydroxy-5Beta-Cholestanate, Active Transport
   3alpha,7alpha-dihydroxy-5beta-cholestanate [cytosol] + ATP [cytosol] + H2O [cytosol] => ADP [cytosol] + H+ [cytosol] + Pi [cytosol] + 3alpha,7alpha-dihydroxy-5beta-cholestanate [extracellular]
   Genes: ABCB11 or ABCC3 or ABCC11
   Evidence: PMID 19498215

3286. Transport of 3Alpha, 7Alpha-Dihydroxy-5Beta-Cholestanate, Sodium Symport
   3alpha,7alpha-dihydroxy-5beta-cholestanate [cytosol] + Na+ [cytosol] <=> Na+ [extracellular] + 3alpha,7alpha-dihydroxy-5beta-cholestanate [extracellular]
   Genes: SLC10A1
   Evidence: PMID 19498215

Subsystem: Transport reactions